One subsystem of Gut microbiome atlas model msp_0637, a genome-scale metabolic model of Alistipes sp. Marseille-P2431 (metagenomic species pangenome msp_0637): 7 reactions.
The model file names no subsystems; reactions are grouped by the subsystem or pathway that their identifiers have in BiGG, VMH, KEGG or MetaCyc, so a group may be only a fragment of its pathway.

1. ATP:4-amino-5-hydroxymethyl-2-methylpyrimidine 5-phosphotransferase, EC 2.7.1.49
   ATP + Toxopyrimidine → ADP + 4-Amino-5-phosphomethyl-2-methylpyrimidine  (cytosol)

2. ATP:4-amino-2-methyl-5-phosphomethylpyrimidine phosphotransferase, EC 2.7.4.7
   ATP + 4-Amino-5-phosphomethyl-2-methylpyrimidine ⇌ ADP + 4-Amino-2-methyl-5-diphosphomethylpyrimidine  (cytosol)

3. 2-Methyl-4-amino-5-hydroxymethylpyrimidine-diphosphate:4-methyl-5-, EC 2.5.1.3
   H+ + 4-Methyl-5--2-phosphoethyl-thiazole + 4-Amino-2-methyl-5-diphosphomethylpyrimidine ⇌ PPi + Thiamine phosphate  (cytosol)

4. ATP:thiamin-phosphate phosphotransferase, EC 2.7.4.16
   ATP + Thiamine phosphate ⇌ ADP + TPP  (cytosol)

5. Thiamin diphosphate phosphohydrolase, EC 3.6.1.15
   H2O + TPP → Phosphate + H+ + Thiamine phosphate  (cytosol)

6. thiamin phosphatase, extracellular, EC 3.1.3.-, 3.1.3.2
   H2O + Thiamine phosphate → Phosphate + H+ + Thiamin  (cytosol)

7. 1-Deoxy-D-xylulose-5-phosphate pyruvate-lyase (carboxylating), EC 2.2.1.7
   Pyruvate + H+ + Glyceraldehyde3-phosphate → CO2 + 1-deoxy-D-xylulose5-phosphate  (cytosol)

Subsystem: Thiamine metabolism